Cardiolipin Biosynthesis CL(i-12:0/15:0/23:0/a-25:0) (SMP0232441)

Organism: Homo sapiens
Category: Metabolite Pathway / Metabolic

Summary:
Cardiolipin (CL) is an important component of the inner mitochondrial membrane where it constitutes about 20% of the total lipid composition. It is essential for the optimal function of numerous enzymes that are involved in mitochondrial energy metabolism (Wikipedia). Cardiolipin biosynthesis occurs mainly in the mitochondria, but there also exists an alternative synthesis route for CDP-diacylglycerol that takes place in the endoplasmic reticulum. This second route may supplement this pathway. All membrane-localized enzymes are coloured dark green in the image. First, dihydroxyacetone phosphate (or glycerone phosphate) from glycolysis is used by the cytosolic enzyme glycerol-3-phosphate dehydrogenase [NAD(+)] to synthesize sn-glycerol 3-phosphate. Second, the mitochondrial outer membrane enzyme glycerol-3-phosphate acyltransferase esterifies an acyl-group to the sn-1 position of sn-glycerol 3-phosphate to form 1-acyl-sn-glycerol 3-phosphate (lysophosphatidic acid or LPA). Third, the enzyme 1-acyl-sn-glycerol-3-phosphate acyltransferase converts LPA into phosphatidic acid (PA or 1,2-diacyl-sn-glycerol 3-phosphate) by esterifying an acyl-group to the sn-2 position of the glycerol backbone. PA is then transferred to the inner mitochondrial membrane to continue cardiolipin synthesis. Fourth, magnesium-dependent phosphatidate cytidylyltransferase catalyzes the conversion of PA into CDP-diacylglycerol. Fifth, CDP-diacylglycerol--glycerol-3-phosphate 3-phosphatidyltransferase synthesizes phosphatidylglycerophosphate (PGP). Sixth, phosphatidylglycerophosphatase and protein-tyrosine phosphatase dephosphorylates PGP to form phosphatidylglycerol (PG). Last, cardiolipin synthase catalyzes the synthesis of cardiolipin by transferring a phosphatidyl group from a second CDP-diacylglycerol to PG. It requires a divalent metal cation cofactor.

Reactions among these elements:
1. Dihydroxyacetone phosphate + NADH => Glycerol 3-phosphate + NAD; enzyme: Glycerol-3-phosphate dehydrogenase [NAD(+)], cytoplasmic (GPD1)
2. Isododecanoyl-CoA + Glycerol 3-phosphate => Coenzyme A + LysoPA(i-12:0/0:0); enzyme: Glycerol-3-phosphate acyltransferase (GPAM)

Proteins:
Glycerol-3-phosphate dehydrogenase [NAD(+)], cytoplasmic (GPD1, P21695); 1-Acyl-sn-glycerol-3-phosphate acyltransferase epsilon (AGPAT5, Q9NUQ2); Phosphatidate cytidylyltransferase 2 (CDS2, O95674); CDP-diacylglycerol--glycerol-3-phosphate 3-phosphatidyltransferase, mitochondrial (PGS1, Q32NB8); Phosphatidylglycerophosphatase and protein-tyrosine phosphatase 1 (PTPMT1, Q8WUK0); Cardiolipin synthase (CRLS1, Q9UJA2); Glycerol-3-phosphate acyltransferase

Genes in the diagram:
GPAM

Metabolites:
Coenzyme A; Cytidine monophosphate; Cytidine triphosphate; Dihydroxyacetone phosphate; Glycerol 3-phosphate; Hydrogen Ion; Isododecanoyl-CoA; LysoPA(i-12:0/0:0); NAD; NADH; Pentadecanoyl-CoA; PG(16:0/16:0); Phosphate; Pyrophosphate; Water

References:
PMID 16678169, PMID 21173190, PMID 22409430, PMID 16460752, PMID 24549054, PMID 7772607, PMID 14702039, PMID 17974005